One subsystem of AGORA2 Streptococcus pneumoniae EU NP01, a genome-scale metabolic model of Streptococcus pneumoniae EU NP01, version 2.01: 7 reactions and 2 genes.

1. Ferrochelatase, Cytosol
   Fe2+ + Protoporphyrin → 2 H+ + Protoheme  (cytosol)
   Genes: SPAR136_RS08460

2. glutamate-1-semialdehyde aminotransferase, EC 5.4.3.8
   L-Glutamate 1-semialdehyde ⇌ 5-Amino-4-oxopentanoate  (cytosol)

3. Porphobilinogen Synthase, EC 4.2.1.24
   2 5-Amino-4-oxopentanoate → 2 H2O + H+ + Porphobilinogen  (cytosol)

4. Hydroxymethylbilane Synthase, EC 2.5.1.61, 4.3.1.8
   H2O + 4 Porphobilinogen → Hydroxymethylbilane + 4 Ammonium  (cytosol)

5. Uroporphyrinogen-Iii Synthase, EC 4.2.1.75
   Hydroxymethylbilane → H2O + Uroporphyrinogen III  (cytosol)

6. Uroporphyrinogen Decarboxylase (Uroporphyrinogen Iii), EC 4.1.1.37
   4 H+ + Uroporphyrinogen III → 4 CO2 + Coproporphyrinogen III  (cytosol)

7. Coproporphyrinogen Oxidase (O2 Required), EC 1.3.3.3
   Coproporphyrinogen III + 2 H+ + O2 → 2 CO2 + 2 H2O + Protoporphyrinogen IX  (cytosol)
   Genes: SPAR136_RS10200

Genes: SPAR136_RS10200, SPAR136_RS08460

Subsystem: Heme synthesis